# Terpenoid backbone biosynthesis - Chitinophaga sp. XS-30
KEGG pathway chit00900
Organism: Chitinophaga sp. XS-30 (Prokaryotes > Bacteria > Bacteroidota > Chitinophaga)
The steps and any description are KEGG's general ones. This genome's genes are matched to them by orthology.
Class: Metabolism > Metabolism of terpenoids and polyketides

Terpenoids, also known as isoprenoids, are a large class of natural products consisting of isoprene (C5) units. There are two biosynthetic pathways, the mevalonate pathway and the non-mevalonate pathway or the MEP/DOXP pathway, for the terpenoid building blocks: isopentenyl diphosphate (IPP) and dimethylallyl diphosphate (DMAPP). The action of prenyltransferases then generates higher-order building blocks: geranyl diphosphate (GPP), farsenyl diphosphate (FPP), and geranylgeranyl diphosphate (GGPP), which are the precursors of monoterpenoids (C10), sesquiterpenoids (C15), and diterpenoids (C20), respectively. Condensation of these building blocks gives rise to the precursors of sterols (C30) and carotenoids (C40). The MEP/DOXP pathway is absent in higher animals and fungi, but in green plants the MEP/DOXP and mevalonate pathways co-exist in separate cellular compartments. The MEP/DOXP pathway, operating in the plastids, is responsible for the formation of essential oil monoterpenes and linalyl acetate, some sesquiterpenes, diterpenes, and carotenoids and phytol. The mevalonate pathway, operating in the cytosol, gives rise to triterpenes, sterols, and most sesquiterpenes.

C5 isoprenoid biosynthesis, non-mevalonate pathway (module M00096, complete in this genome):
Step 1: D-Glyceraldehyde 3-phosphate + Pyruvate <=> 1-Deoxy-D-xylulose 5-phosphate. Pyruvate + D-Glyceraldehyde 3-phosphate <=> 1-Deoxy-D-xylulose 5-phosphate + CO2 (R05636, EC 2.2.1.7). Catalysed by 1-deoxy-D-xylulose-5-phosphate synthase: FW415_05800.
Step 2: 1-Deoxy-D-xylulose 5-phosphate => 2-C-Methyl-D-erythritol 4-phosphate. 2-C-Methyl-D-erythritol 4-phosphate + NADP+ <=> 1-Deoxy-D-xylulose 5-phosphate + NADPH + H+ (R05688, EC 1.1.1.267). Catalysed by 1-deoxy-D-xylulose-5-phosphate reductoisomerase: FW415_10030.
Step 3: 2-C-Methyl-D-erythritol 4-phosphate => 4-(Cytidine 5'-diphospho)-2-C-methyl-D-erythritol. 2-C-Methyl-D-erythritol 4-phosphate + CTP <=> 4-(Cytidine 5'-diphospho)-2-C-methyl-D-erythritol + Diphosphate (R05633, EC 2.7.7.60). Catalysed by 2-C-methyl-D-erythritol 4-phosphate cytidylyltransferase: FW415_23265.
Step 4: 4-(Cytidine 5'-diphospho)-2-C-methyl-D-erythritol => 2-Phospho-4-(cytidine 5'-diphospho)-2-C-methyl-D-erythritol. 4-(Cytidine 5'-diphospho)-2-C-methyl-D-erythritol + ATP <=> 2-Phospho-4-(cytidine 5'-diphospho)-2-C-methyl-D-erythritol + ADP (R05634, EC 2.7.1.148). Catalysed by 4-diphosphocytidyl-2-C-methyl-D-erythritol kinase: FW415_15865.
Step 5: 2-Phospho-4-(cytidine 5'-diphospho)-2-C-methyl-D-erythritol => 2-C-Methyl-D-erythritol 2,4-cyclodiphosphate. 2-Phospho-4-(cytidine 5'-diphospho)-2-C-methyl-D-erythritol <=> 2-C-Methyl-D-erythritol 2,4-cyclodiphosphate + CMP (R05637, EC 4.6.1.12). Catalysed by 2-C-methyl-D-erythritol 2,4-cyclodiphosphate synthase: FW415_07180.
Step 6: 2-C-Methyl-D-erythritol 2,4-cyclodiphosphate => 1-Hydroxy-2-methyl-2-butenyl 4-diphosphate. 2-C-Methyl-D-erythritol 2,4-cyclodiphosphate + 2 Reduced ferredoxin <=> 1-Hydroxy-2-methyl-2-butenyl 4-diphosphate + H2O + 2 Oxidized ferredoxin (R08689, EC 1.17.7.1). Catalysed by (E)-4-hydroxy-3-methylbut-2-enyl-diphosphate synthase: ispG (FW415_04985). Alternatively: 1-Hydroxy-2-methyl-2-butenyl 4-diphosphate + H2O + Oxidized flavodoxin <=> 2-C-Methyl-D-erythritol 2,4-cyclodiphosphate + Reduced flavodoxin (R10859, EC 1.17.7.3). Catalysed by (E)-4-hydroxy-3-methylbut-2-enyl-diphosphate synthase: ispG.
Step 7: 1-Hydroxy-2-methyl-2-butenyl 4-diphosphate => Isopentenyl diphosphate. 1-Hydroxy-2-methyl-2-butenyl 4-diphosphate + 2 Reduced ferredoxin + 2 H+ <=> Isopentenyl diphosphate + 2 Oxidized ferredoxin + H2O (R05884, EC 1.17.7.4). Catalysed by 4-hydroxy-3-methylbut-2-en-1-yl diphosphate reductase: FW415_08770.
Step 8: Isopentenyl diphosphate <=> Dimethylallyl diphosphate (R01123, EC 5.3.3.2). Catalysed by isopentenyl-diphosphate Delta-isomerase: FW415_02250.

C10-C20 isoprenoid biosynthesis, bacteria (module M00364, complete in this genome):
Step 1: Dimethylallyl diphosphate + Isopentenyl diphosphate => Geranyl diphosphate. Dimethylallyl diphosphate + Isopentenyl diphosphate <=> Diphosphate + Geranyl diphosphate (R01658, EC 2.5.1.1). Catalysed by geranylgeranyl diphosphate synthase, type II: FW415_17755.
Step 2: Geranyl diphosphate + Isopentenyl diphosphate => trans,trans-Farnesyl diphosphate. Geranyl diphosphate + Isopentenyl diphosphate <=> Diphosphate + trans,trans-Farnesyl diphosphate (R02003, EC 2.5.1.10). Catalysed by geranylgeranyl diphosphate synthase, type II: FW415_17755.
Step 3: trans,trans-Farnesyl diphosphate + Isopentenyl diphosphate => Geranylgeranyl diphosphate. trans,trans-Farnesyl diphosphate + Isopentenyl diphosphate <=> Diphosphate + Geranylgeranyl diphosphate (R02061, EC 2.5.1.29). Catalysed by geranylgeranyl diphosphate synthase, type II: FW415_17755.

Further reactions:
- Acetyl-CoA <=> Acetoacetyl-CoA. 2 Acetyl-CoA <=> CoA + Acetoacetyl-CoA (R00238, EC 2.3.1.9). Catalysed by acetyl-CoA C-acetyltransferase: FW415_10380.
- trans-Anhydromevalonate 5-phosphate => Isopentenyl phosphate. trans-Anhydromevalonate 5-phosphate <=> Isopentenyl phosphate + CO2 (R12895, EC 4.1.1.126). Catalysed by flavin prenyltransferase: FW415_21875.
- 1-Hydroxy-2-methyl-2-butenyl 4-diphosphate => Dimethylallyl diphosphate. Dimethylallyl diphosphate + 2 Oxidized ferredoxin + H2O <=> 1-Hydroxy-2-methyl-2-butenyl 4-diphosphate + 2 Reduced ferredoxin + 2 H+ (R08210, EC 1.17.7.4). Catalysed by 4-hydroxy-3-methylbut-2-en-1-yl diphosphate reductase: FW415_08770.
- trans,trans-Farnesyl diphosphate => di-trans,poly-cis-Undecaprenyl diphosphate. trans,trans-Farnesyl diphosphate + 8 Isopentenyl diphosphate <=> di-trans,poly-cis-Undecaprenyl diphosphate + 8 Diphosphate (R06447, EC 2.5.1.31). Catalysed by undecaprenyl diphosphate synthase: FW415_02500.
- trans,trans-Farnesyl diphosphate => all-trans-Octaprenyl diphosphate. trans,trans-Farnesyl diphosphate + 5 Isopentenyl diphosphate <=> all-trans-Octaprenyl diphosphate + 5 Diphosphate (R09248, EC 2.5.1.90). Catalysed by octaprenyl-diphosphate synthase: FW415_24030.

Modules complete in this genome:
- C10-C20 isoprenoid biosynthesis, bacteria (M00364)
- C5 isoprenoid biosynthesis, non-mevalonate pathway (M00096)
